A KEGG organism pathway
Organism: Hydrogenophaga sp. BPS33 (Prokaryotes > Bacteria > Betaproteobacteria > Hydrogenophaga)
The steps and any description are KEGG's general ones. This genome's genes are matched to them by orthology.

[Reaction sequence 1]
(1) L-Serine <=> O-Acetyl-L-serine. L-Serine + Acetyl-CoA <=> O-Acetyl-L-serine + CoA (R00586, EC 2.3.1.30). Catalysed by serine O-acetyltransferase: cysE (F9K07_11130).
(2) O-Acetyl-L-serine + Hydrogen sulfide => L-Cysteine. O-Acetyl-L-serine + Hydrogen sulfide <=> L-Cysteine + Acetate (R00897, EC 2.5.1.47). Catalysed by cysteine synthase: cysK (F9K07_14570).

[Reaction sequence 2 (genes listed for only part of it)]
(1) L-Aspartate => 4-Phospho-L-aspartate. ATP + L-Aspartate <=> ADP + 4-Phospho-L-aspartate (R00480, EC 2.7.2.4). Catalysed by aspartate kinase: F9K07_18850.
(2) 4-Phospho-L-aspartate => L-Aspartate 4-semialdehyde. L-Aspartate 4-semialdehyde + Orthophosphate + NADP+ <=> 4-Phospho-L-aspartate + NADPH + H+ (R02291, EC 1.2.1.11). Catalysed by aspartate-semialdehyde dehydrogenase: asd (F9K07_09630).
(3) L-Aspartate 4-semialdehyde <=> L-Homoserine. L-Homoserine + NAD+ <=> L-Aspartate 4-semialdehyde + NADH + H+ (R01773, EC 1.1.1.3). Catalysed by homoserine dehydrogenase: F9K07_18100. Alternatively: L-Homoserine + NADP+ <=> L-Aspartate 4-semialdehyde + NADPH + H+ (R01775, EC 1.1.1.3). Catalysed by homoserine dehydrogenase: F9K07_18100.
(4) L-Homoserine <=> O-Succinyl-L-homoserine. Succinyl-CoA + L-Homoserine <=> CoA + O-Succinyl-L-homoserine (R01777, EC 2.3.1.46). Catalysed by homoserine O-acetyltransferase/O-succinyltransferase: F9K07_10735, F9K07_29240.
(5) O-Succinyl-L-homoserine => L-Cystathionine. Reaction R03260. No gene is listed for this step.
(6) From the product of step 3: L-Homoserine => O-Phospho-L-homoserine. Reaction R01771. No gene is listed for this step.
(7) O-Phospho-L-homoserine => L-Cystathionine. Reaction R13363. No gene is listed for this step.
(8) L-Cystathionine => L-Homocysteine. L-Cystathionine + H2O <=> L-Homocysteine + Ammonia + Pyruvate (R01286, EC 4.4.1.13). Catalysed by cysteine-S-conjugate beta-lyase: metC (F9K07_06075), F9K07_13455.
(9) L-Homocysteine => L-Methionine. 5-Methyltetrahydrofolate + L-Homocysteine <=> Tetrahydrofolate + L-Methionine (R00946, EC 2.1.1.13). Catalysed by 5-methyltetrahydrofolate--homocysteine methyltransferase: F9K07_01390, metH (F9K07_01460).

[Reaction sequence 3 (genes listed for only part of it)]
(1) L-Methionine => S-Adenosyl-L-methionine. Orthophosphate + Diphosphate + S-Adenosyl-L-methionine <=> ATP + L-Methionine + H2O (R00177, EC 2.5.1.6). Catalysed by S-adenosylmethionine synthetase: F9K07_25515.
(2) S-Adenosyl-L-methionine => S-Adenosyl-L-homocysteine. S-Adenosyl-L-methionine + DNA cytosine <=> S-Adenosyl-L-homocysteine + 5-Methylcytosine in DNA (R04858, EC 2.1.1.37). Catalysed by DNA (cytosine-5)-methyltransferase 1: F9K07_09340.
(3) S-Adenosyl-L-homocysteine => L-Homocysteine. S-Adenosyl-L-homocysteine + H2O <=> Adenosine + L-Homocysteine (R00192, EC 3.13.2.1). Catalysed by adenosylhomocysteinase: F9K07_04060.
(4) L-Serine + L-Homocysteine => L-Cystathionine. Reaction R01290. No gene is listed for this step.

[Further reactions]
- 5'-Methylthioadenosine => 5-Methylthio-D-ribose. 5'-Methylthioadenosine + H2O <=> Adenine + 5-Methylthio-D-ribose (R01401, EC 3.2.2.9). Catalysed by adenosylhomocysteine nucleosidase: F9K07_28250.
- 5'-Methylthioadenosine => S-Methyl-5-thio-D-ribose 1-phosphate. 5'-Methylthioadenosine + Orthophosphate <=> Adenine + S-Methyl-5-thio-D-ribose 1-phosphate (R01402, EC 2.4.2.28). Catalysed by purine-nucleoside/S-methyl-5'-thioadenosine phosphorylase / adenosine deaminase: pgeF (F9K07_13655).
- 4-Methylthio-2-oxobutanoic acid => L-Methionine. 4-Methylthio-2-oxobutanoic acid + L-Glutamate <=> L-Methionine + 2-Oxoglutarate (R07396, EC 2.6.1.57). Catalysed by aromatic-amino-acid transaminase: F9K07_13835.
- S-Adenosyl-L-homocysteine => S-Ribosyl-L-homocysteine. S-Adenosyl-L-homocysteine + H2O <=> S-Ribosyl-L-homocysteine + Adenine (R00194, EC 3.2.2.9). Catalysed by adenosylhomocysteine nucleosidase: F9K07_28250.
- Methanethiol => L-Methionine. O-Acetyl-L-homoserine + Methanethiol <=> L-Methionine + Acetate (R00651, EC 2.5.1.49). Catalysed by O-acetylhomoserine (thiol)-lyase: F9K07_18510, F9K07_19620.
- L-Homoserine => O-Acetyl-L-homoserine. Acetyl-CoA + L-Homoserine <=> CoA + O-Acetyl-L-homoserine (R01776, EC 2.3.1.31). Catalysed by homoserine O-acetyltransferase/O-succinyltransferase: F9K07_10735, F9K07_29240.
- O-Acetyl-L-homoserine => L-Homocysteine. O-Acetyl-L-homoserine + Hydrogen sulfide <=> L-Homocysteine + Acetate (R01287, EC 2.5.1.49). Catalysed by O-acetylhomoserine (thiol)-lyase: F9K07_18510, F9K07_19620.
- O-Acetyl-L-homoserine => L-Homocysteine. O-Acetyl-L-homoserine + Thiosulfate + Thioredoxin + H+ <=> L-Homocysteine + Sulfite + Thioredoxin disulfide + Acetate (R02026). Catalysed by O-acetylhomoserine (thiol)-lyase: F9K07_18510, F9K07_19620.
- 2-Oxobutanoate <=> (S)-2-Aminobutanoate. (S)-2-Aminobutanoate + 2-Oxoglutarate <=> 2-Oxobutanoate + L-Glutamate (R10991, EC 2.6.1.42). Catalysed by branched-chain amino acid aminotransferase: F9K07_02215.
- (S)-2-Aminobutanoate => gamma-L-Glutamyl-L-2-aminobutyrate. ATP + L-Glutamate + (S)-2-Aminobutanoate <=> ADP + Orthophosphate + gamma-L-Glutamyl-L-2-aminobutyrate (R10993, EC 6.3.2.2). Catalysed by glutamate---cysteine ligase: gshA (F9K07_10795), gshA (F9K07_28100).
- O-Succinyl-L-homoserine => L-Homocysteine. O-Succinyl-L-homoserine + Hydrogen sulfide <=> L-Homocysteine + Succinate (R01288, EC 2.5.1.-). Catalysed by O-succinylhomoserine sulfhydrylase: F9K07_22360.
- L-Cysteine <=> Pyruvate. L-Cysteine + H2O <=> Hydrogen sulfide + Pyruvate + Ammonia (R00782, EC 4.4.1.13). Catalysed by cysteine-S-conjugate beta-lyase: metC, F9K07_13455.
- Mercaptopyruvate => Pyruvate. Mercaptopyruvate + Thioredoxin <=> Hydrogen sulfide + Pyruvate + Thioredoxin disulfide (R03105, EC 2.8.1.2). Catalysed by thiosulfate/3-mercaptopyruvate sulfurtransferase: F9K07_10350.
- L-Cystine => Thiocysteine. L-Cystine + H2O <=> Pyruvate + Ammonia + Thiocysteine (R02408, EC 4.4.1.13). Catalysed by cysteine-S-conjugate beta-lyase: metC, F9K07_13455.
- O-Phospho-L-serine <=> 3-Phosphonooxypyruvate. O-Phospho-L-serine + 2-Oxoglutarate <=> 3-Phosphonooxypyruvate + L-Glutamate (R04173, EC 2.6.1.52). Catalysed by phosphoserine aminotransferase: serC (F9K07_19815).
- 3-Phosphonooxypyruvate <=> 3-Phospho-D-glycerate. 3-Phospho-D-glycerate + NAD+ <=> 3-Phosphonooxypyruvate + NADH + H+ (R01513, EC 1.1.1.95). Catalysed by D-3-phosphoglycerate dehydrogenase / 2-oxoglutarate reductase: F9K07_06540, F9K07_10310, F9K07_14135, serA (F9K07_14930).
- O-Phospho-L-serine => L-Cysteine. O-Phospho-L-serine + Hydrogen sulfide <=> L-Cysteine + Orthophosphate (R07274, EC 2.5.1.47). Catalysed by cysteine synthase: cysK.
- O-Acetyl-L-serine => S-Sulfo-L-cysteine. O-Acetyl-L-serine + Thiosulfate <=> S-Sulfo-L-cysteine + Acetate (R03132, EC 2.5.1.144). Catalysed by S-sulfo-L-cysteine synthase (O-acetyl-L-serine-dependent): cysM (F9K07_23525).
- (2R)-3-Sulfolactate <=> 3-Sulfopyruvate. (2R)-3-Sulfolactate + NAD+ <=> 3-Sulfopyruvate + NADH + H+ (R07136, EC 1.1.1.37). Catalysed by malate dehydrogenase: F9K07_09695.
- (2R)-3-Sulfolactate <=> 3-Sulfopyruvate. (2R)-3-Sulfolactate + NADP+ <=> 3-Sulfopyruvate + NADPH + H+ (R07137, EC 1.1.1.338). Catalysed by (2R)-3-sulfolactate dehydrogenase (NADP+): F9K07_27970.
- (2R)-3-Sulfolactate => HSO3- + Pyruvate. (2R)-3-Sulfolactate <=> Pyruvate + HSO3- (R07633, EC 4.4.1.24). Catalysed by (2R)-sulfolactate sulfo-lyase subunit alpha: F9K07_27980; (2R)-sulfolactate sulfo-lyase subunit beta: F9K07_27975.

The pathway described above: Cysteine and methionine metabolism - Hydrogenophaga sp. BPS33
KEGG pathway hyn00270
Class: Metabolism > Amino acid metabolism

[Modules complete in this genome]
- Cysteine biosynthesis, serine => cysteine (M00021)
